EMBL GEMs Ruminococcus gauvreauii DSM 19829: Citric Acid Cycle
Organism: Ruminococcus gauvreauii DSM 19829
8 reactions and 9 genes.
The model file names no subsystems; reactions are grouped by the subsystem or pathway that their identifiers have in BiGG, VMH, KEGG or MetaCyc, so a group may be only a fragment of its pathway.

1. Fumarase (FUM), EC 4.2.1.2
   Fumarate + H2O ⇌ L-Malate  (cytosol)
   Genes: WP_028528235.1 and WP_028528236.1

2. Malate dehydrogenase (MDH), EC 1.1.1.37
   L-Malate + NAD+ ⇌ H+ + NADH + Oxaloacetate  (cytosol)
   Genes: WP_028529216.1 or WP_028530334.1

3. Citrate synthase (CS), EC 2.3.3.3
   Acetyl-CoA + H2O + Oxaloacetate → Citrate + CoA + H+  (cytosol)
   Genes: WP_028529789.1 or WP_044983319.1

4. Aconitase (ACONT), EC 4.2.1.3
   Citrate ⇌ Isocitrate  (cytosol)
   Genes: WP_028530409.1

5. Aconitase (half-reaction B, Isocitrate hydro-lyase) (ACONTb), EC 4.2.1.3
   Cis-Aconitate + H2O ⇌ Isocitrate  (cytosol)
   Genes: WP_028530409.1

6. Isocitrate dehydrogenase (NADP) (ICDHyr), EC 1.1.1.42
   Isocitrate + NADP+ ⇌ 2-Oxoglutarate + CO2 + NADPH  (cytosol)
   Genes: WP_028527887.1

7. Aconitase (half-reaction A, Citrate hydro-lyase) (ACONTa), EC 4.2.1.3
   Citrate ⇌ Cis-Aconitate + H2O  (cytosol)
   Genes: WP_028530409.1

8. Succinate dehydrogenase (SUCD1), EC 1.3.5.1
   FADH2 + Fumarate → FAD + Succinate  (cytosol)
   Genes: WP_028528880.1

Genes: WP_028530409.1, WP_028529789.1, WP_044983319.1, WP_028528235.1, WP_028528236.1, WP_028527887.1, WP_028529216.1, WP_028530334.1, WP_028528880.1